Urea cycle in Lactobacillus johnsonii NCC 533
Subsystem of AGORA2 Lactobacillus johnsonii NCC 533, a genome-scale metabolic model of Lactobacillus johnsonii NCC 533, version 2.01. It holds 4 reactions and 1 gene.
Reactions are grouped by the subsystem they have in other AGORA2 strains.

- L-arginine + H2O → Ornithine + Urea in the cytoplasm. Arginase (EC 3.5.3.1), no gene assigned.
- H+ + Ornithine → CO2 + Putrescine in the cytoplasm. Ornithine Decarboxylase (EC 4.1.1.17), encoded by 257314.11.peg.1884.
- S-Adenosylmethioninamine + Putrescine → 5-Methylthioadenosine + H+ + Spermidine in the cytoplasm. Spermidine Synthase (EC 2.5.1.16), no gene assigned.
- L-Glutamate 5-semialdehyde → 1-Pyrroline-5-carboxylate + H2O + H+ in the cytoplasm. L-Glutamate 5-Semialdehyde Dehydratase (Spontaneous), no gene assigned.